Pentose phosphate pathway in an organism or community that the file does not name
Subsystem of Eubacterium rectale (franciscozorrilla/Chalmers-iGEM2018), a genome-scale metabolic model of an organism or community that the file does not name. It holds 4 reactions.

- AMP + H+ + 5-Phospho-alpha-D-ribose 1-diphosphate <-> ATP + alpha-D-Ribose 5-phosphate in the c_ere. phosphoribosylpyrophosphate synthetase (EC 2.7.6.1), no gene assigned.
- alpha-D-Ribose 5-phosphate <-> D-Ribulose 5-phosphate in the c_ere. ribose 5-phosphate isomeras (EC 5.3.1.6), no gene assigned.
- D-Erythrose 4-phosphate + D-Fructose 6-phosphate <-> Glyceraldehyde 3-phosphate + Sedoheptulose 7-phosphate in the c_ere. transaldolase (EC 2.2.1.2), no gene assigned.
- 2-Deoxy-D-ribose 5-phosphate -> Acetaldehyde + Glyceraldehyde 3-phosphate in the c_ere. deoxyribose-phosphate aldolase (EC 4.1.2.4), no gene assigned.